Organism: Homo sapiens
Category: Metabolic

Description:
A triglyceride (TG, triacylglycerol, TAG, or triacylglyceride) is an ester derived from glycerol and three fatty acids. Triglycerides are the main constituents of body fat in humans and other animals, as well as vegetable fat. They are also present in the blood to enable the bidirectional transference of adipose fat and blood glucose from the liver, and are a major component of human skin oils. (Wikipedia) De novo biosynthesis of triglycerides is also known as the phosphatidic acid pathway, and it is mainly associated with the liver and adipose tissue. All membrane-localized enzymes are coloured dark green in the image. First, dihydroxyacetone phosphate (or glycerone phosphate) from glycolysis is used by the cytosolic enzyme glycerol-3-phosphate dehydrogenase [NAD(+)] to synthesize sn-glycerol 3-phosphate. Second, the mitochondrial outer membrane enzyme glycerol-3-phosphate acyltransferase esterifies an acyl-group to the sn-1 position of sn-glycerol 3-phosphate to form 1-acyl-sn-glycerol 3-phosphate (lysophosphatidic acid or LPA). The next three steps are localized to the endoplasmic reticulum membrane. The enzyme 1-acyl-sn-glycerol-3-phosphate acyltransferase converts LPA into phosphatidic acid (1,2-diacyl-sn-glycerol 3-phosphate) by esterifying an acyl-group to the sn-2 position of the glycerol backbone. Next, magnesium-dependent phosphatidate phosphatase catalyzes the conversion of phosphatidic acid into diacylglycerol. Last, the enzyme diacylglycerol O-acyltransferase synthesizes triacylglycerol from diacylglycerol and a fatty acyl-CoA.

Proteins:
Glycerol-3-phosphate acyltransferase 1, mitochondrial (GPAM, Q9HCL2); Glycerol-3-phosphate dehydrogenase [NAD(+)], cytoplasmic (GPD1, P21695); 1-acyl-sn-glycerol-3-phosphate acyltransferase alpha (AGPAT1, Q99943); Diacylglycerol O-acyltransferase 1 (DGAT1, O75907); Phosphatidate phosphatase LPIN1 (LPIN1, Q14693)

Metabolites:
Coenzyme A; DG(i-22:0/i-19:0/0:0); Dihydroxyacetone phosphate; Glycerol 3-phosphate; Hydrogen Ion; Isodocosanoyl-CoA; Isododecanoyl-CoA; Isononadecanoyl-CoA; LPA(i-22:0/0:0); NAD; NADH; PA(i-22:0/i-19:0); Phosphate; TG(i-22:0/i-19:0/i-12:0); Water

Reactions and transport:
1. NADH + Dihydroxyacetone phosphate + Hydrogen Ion => NAD + Glycerol 3-phosphate; catalyst: Glycerol-3-phosphate dehydrogenase [NAD(+)], cytoplasmic (GPD1)
2. Isodocosanoyl-CoA + Glycerol 3-phosphate => Coenzyme A + LPA(i-22:0/0:0); catalyst: Glycerol-3-phosphate acyltransferase 1, mitochondrial (GPAM)
3. LPA(i-22:0/0:0) + Isononadecanoyl-CoA => Coenzyme A + PA(i-22:0/i-19:0); catalyst: 1-acyl-sn-glycerol-3-phosphate acyltransferase alpha (AGPAT1)
4. PA(i-22:0/i-19:0) + Water => DG(i-22:0/i-19:0/0:0) + Phosphate; catalyst: Phosphatidate phosphatase LPIN1 (LPIN1)
5. DG(i-22:0/i-19:0/0:0) + Isododecanoyl-CoA => TG(i-22:0/i-19:0/i-12:0) + Coenzyme A; catalyst: Diacylglycerol O-acyltransferase 1 (DGAT1)

Linked pathways:
Glycolysis via Dihydroxyacetone phosphate

References:
PMID 18238778, PMID 21873652, PMID 16214399, PMID 8944226, PMID 24549054, PMID 7772607, PMID 14702039, PMID 17974005

Pathway: De Novo Triacylglycerol Biosynthesis TG(i-22:0/i-19:0/i-12:0) (SMP0042322, PW043226)